A KEGG organism pathway
Organism: Parasynechococcus marenigrum (Prokaryotes > Bacteria > Cyanobacteriota > Parasynechococcus)
Projected from a reference pathway through KEGG orthologs, so not all of it need apply to this organism.

[Reaction sequence 1]
1. IMP => Xanthosine 5'-phosphate. IMP + NAD+ + H2O <=> Xanthosine 5'-phosphate + NADH + H+ (R01130, EC 1.1.1.205). Catalysed by IMP dehydrogenase: guaB (SYNW0725).
2. Xanthosine 5'-phosphate => GMP. ATP + Xanthosine 5'-phosphate + Ammonia <=> AMP + Diphosphate + GMP (R01230, EC 6.3.5.2). Catalysed by GMP synthase (glutamine-hydrolysing): guaA (SYNW0047). Alternatively: ATP + Xanthosine 5'-phosphate + L-Glutamine + H2O <=> AMP + Diphosphate + GMP + L-Glutamate (R01231, EC 6.3.5.2). Catalysed by GMP synthase (glutamine-hydrolysing): guaA.
3. GMP <=> GDP. ATP + GMP <=> ADP + GDP (R00332, EC 2.7.4.8). Catalysed by guanylate kinase: gmk (SYNW1837).
4. GDP <=> GTP. ATP + GDP <=> ADP + GTP (R00330, EC 2.7.4.6). Catalysed by nucleoside-diphosphate kinase: SYNW2358.

[Reaction sequence 2]
1. UMP <=> UDP. ATP + UMP <=> ADP + UDP (R00158, EC 2.7.4.22). Catalysed by uridylate kinase: pyrH (SYNW1752).
2. UDP <=> UTP. ATP + UDP <=> ADP + UTP (R00156, EC 2.7.4.6). Catalysed by nucleoside-diphosphate kinase: SYNW2358.
3. UTP => CTP. ATP + UTP + Ammonia <=> ADP + Orthophosphate + CTP (R00571, EC 6.3.4.2). Catalysed by CTP synthase: pyrG (SYNW2428). Alternatively: ATP + UTP + L-Glutamine + H2O <=> ADP + Orthophosphate + CTP + L-Glutamate (R00573, EC 6.3.4.2). Catalysed by CTP synthase: pyrG.
4. CTP <=> CDP. ATP + CDP <=> ADP + CTP (R00570, EC 2.7.4.6). Catalysed by nucleoside-diphosphate kinase: SYNW2358.

[Reaction sequence 3]
1. IMP => N6-(1,2-Dicarboxyethyl)-AMP. GTP + IMP + L-Aspartate <=> GDP + Orthophosphate + N6-(1,2-Dicarboxyethyl)-AMP (R01135, EC 6.3.4.4). Catalysed by adenylosuccinate synthase: purA (SYNW1773).
2. N6-(1,2-Dicarboxyethyl)-AMP => AMP. N6-(1,2-Dicarboxyethyl)-AMP <=> Fumarate + AMP (R01083, EC 4.3.2.2). Catalysed by adenylosuccinate lyase: purB (SYNW0405).
3. AMP <=> ADP. ATP + AMP <=> 2 ADP (R00127, EC 2.7.4.3). Catalysed by adenylate kinase: adk (SYNW2086).
4. ADP <=> ATP. ATP + NDP <=> ADP + Nucleoside triphosphate (R00331, EC 2.7.4.6). Catalysed by nucleoside-diphosphate kinase: SYNW2358.

[Reaction sequence 4 (genes listed for only part of it)]
1. ADP => dADP. Reaction R02017. No gene is listed for this step.
2. dADP <=> dATP. ATP + dADP <=> ADP + dATP (R01137, EC 2.7.4.6). Catalysed by nucleoside-diphosphate kinase: SYNW2358.
3. New starting compound: GDP => dGDP. Reaction R02019. No gene is listed for this step.
4. dGDP <=> dGTP. ATP + dGDP <=> ADP + dGTP (R01857, EC 2.7.4.6). Catalysed by nucleoside-diphosphate kinase: SYNW2358.
5. New starting compound: CDP => dCDP. Reaction R02024. No gene is listed for this step.
6. dCDP <=> dCTP. ATP + dCDP <=> ADP + dCTP (R02326, EC 2.7.4.6). Catalysed by nucleoside-diphosphate kinase: SYNW2358.
7. New starting compound: UDP <=> dUDP. Reaction R02018. No gene is listed for this step.
8. dUDP <=> dUTP. ATP + dUDP <=> ADP + dUTP (R02331, EC 2.7.4.6). Catalysed by nucleoside-diphosphate kinase: SYNW2358.

[Reaction sequence 5 (genes listed for only part of it)]
1. UDP <=> dUDP. Reaction R02018. No gene is listed for this step.
2. dUDP <=> dUTP. Reaction R02331 (SYNW2358), as in step 8 of reaction sequence 4.
3. dUTP => dUMP. Reaction R02100. No gene is listed for this step.
4. dUMP => dTMP. 5,10-Methylenetetrahydrofolate + dUMP + NADPH + H+ <=> Tetrahydrofolate + dTMP + NADP+ (R06613, EC 2.1.1.148). Catalysed by thymidylate synthase (FAD): thyX (SYNW0279).
5. dTMP => dTDP. ATP + dTMP <=> ADP + dTDP (R02094, EC 2.7.4.9). Catalysed by dTMP kinase: SYNW2238.
6. dTDP <=> dTTP. ATP + dTDP <=> ADP + dTTP (R02093, EC 2.7.4.6). Catalysed by nucleoside-diphosphate kinase: SYNW2358.

[Reaction sequence 6 (genes listed for only part of it)]
1. AMP => IMP. Reaction R00181. No gene is listed for this step.
2. IMP => Inosine. IMP + H2O <=> Inosine + Orthophosphate (R01126, EC 3.1.3.5). Catalysed by 5'/3'-nucleotidase: surE (SYNW1601); 5'-nucleotidase / UDP-sugar diphosphatase: SYNW2390.
3. From the substrate of step 1: AMP => Adenosine. AMP + H2O <=> Adenosine + Orthophosphate (R00183, EC 3.1.3.5). Catalysed by 5'/3'-nucleotidase: surE; 5'-nucleotidase / UDP-sugar diphosphatase: SYNW2390.
4. Adenosine => Inosine. Adenosine + H2O <=> Inosine + Ammonia (R01560, EC 3.5.4.4). Catalysed by purine-nucleoside/S-methyl-5'-thioadenosine phosphorylase / adenosine deaminase: SYNW1742.
5. Inosine <=> Hypoxanthine. Inosine + Orthophosphate <=> Hypoxanthine + alpha-D-Ribose 1-phosphate (R01863, EC 2.4.2.1). Catalysed by purine-nucleoside/S-methyl-5'-thioadenosine phosphorylase / adenosine deaminase: SYNW1742.
6. Hypoxanthine => Xanthine. Reaction R01768 or R01769. No gene is listed for this step.
7. Xanthine => Urate. Reaction R02103 or R02107. No gene is listed for this step.

[Reaction sequence 7 (genes listed for only part of it)]
1. GMP => Guanosine. GMP + H2O <=> Guanosine + Orthophosphate (R01227, EC 3.1.3.5). Catalysed by 5'/3'-nucleotidase: surE; 5'-nucleotidase / UDP-sugar diphosphatase: SYNW2390.
2. Guanosine <=> Guanine. Guanosine + Orthophosphate <=> Guanine + alpha-D-Ribose 1-phosphate (R02147, EC 2.4.2.1). Catalysed by purine-nucleoside/S-methyl-5'-thioadenosine phosphorylase / adenosine deaminase: SYNW1742.
3. Guanine => Xanthine. Reaction R01676. No gene is listed for this step.
4. Xanthine => Urate. Reaction R02103 or R02107. No gene is listed for this step.

[Further reactions]
* Adenine <=> AMP. AMP + Diphosphate <=> Adenine + 5-Phospho-alpha-D-ribose 1-diphosphate (R00190, EC 2.4.2.7). Catalysed by adenine phosphoribosyltransferase: SYNW0814.
* dGMP => Deoxyguanosine. dGMP + H2O <=> Deoxyguanosine + Orthophosphate (R01968, EC 3.1.3.5). Catalysed by 5'/3'-nucleotidase: surE; 5'-nucleotidase / UDP-sugar diphosphatase: SYNW2390.
* Guanine => GMP. GMP + Diphosphate <=> Guanine + 5-Phospho-alpha-D-ribose 1-diphosphate (R01229, EC 2.4.2.22). Catalysed by xanthine phosphoribosyltransferase: SYNW1813.
* dGMP <=> dGDP. ATP + dGMP <=> ADP + dGDP (R02090, EC 2.7.4.8). Catalysed by guanylate kinase: gmk.
* Cytosine => Uracil. Cytosine + H2O <=> Uracil + Ammonia (R00974, EC 3.5.4.1). Catalysed by cytosine/creatinine deaminase: codA (SYNW1638).
* Uracil => UMP. UMP + Diphosphate <=> Uracil + 5-Phospho-alpha-D-ribose 1-diphosphate (R00966, EC 2.4.2.9). Catalysed by uracil phosphoribosyltransferase: SYNW1125; pyrimidine operon attenuation protein / uracil phosphoribosyltransferase: pyrR (SYNW0520).
* UMP => Uridine. UMP + H2O <=> Uridine + Orthophosphate (R00963, EC 3.1.3.5). Catalysed by 5'/3'-nucleotidase: surE; 5'-nucleotidase / UDP-sugar diphosphatase: SYNW2390.
* Uridine => UMP. ATP + Uridine <=> ADP + UMP (R00964, EC 2.7.1.48). Catalysed by uridine kinase: SYNW1344.
* Uridine => UMP. GTP + Uridine <=> GDP + UMP (R00968, EC 2.7.1.48). Catalysed by uridine kinase: SYNW1344.
* CMP => Cytidine. CMP + H2O <=> Cytidine + Orthophosphate (R00511, EC 3.1.3.5). Catalysed by 5'/3'-nucleotidase: surE; 5'-nucleotidase / UDP-sugar diphosphatase: SYNW2390.
* Cytidine => CMP. ATP + Cytidine <=> ADP + CMP (R00513, EC 2.7.1.48). Catalysed by uridine kinase: SYNW1344.
* CMP <=> CDP. ATP + CMP <=> ADP + CDP (R00512, EC 2.7.4.25). Catalysed by pantoate ligase / CMP/dCMP kinase: panC (SYNW2027).
* Cytidine => CMP. GTP + Cytidine <=> GDP + CMP (R00517, EC 2.7.1.48). Catalysed by uridine kinase: SYNW1344.
* Cytidine => Uridine. Cytidine + H2O <=> Uridine + Ammonia (R01878, EC 3.5.4.5). Catalysed by cytidine deaminase: SYNW1811.
* dUMP => dUDP. ATP + dUMP <=> ADP + dUDP (R02098, EC 2.7.4.9). Catalysed by dTMP kinase: SYNW2238.
* dUMP => Deoxyuridine. dUMP + H2O <=> Deoxyuridine + Orthophosphate (R02102, EC 3.1.3.5). Catalysed by 5'/3'-nucleotidase: surE; 5'-nucleotidase / UDP-sugar diphosphatase: SYNW2390.
* dCMP => Deoxycytidine. dCMP + H2O <=> Deoxycytidine + Orthophosphate (R01664, EC 3.1.3.5). Catalysed by 5'/3'-nucleotidase: surE; 5'-nucleotidase / UDP-sugar diphosphatase: SYNW2390.
* dCMP <=> dCDP. ATP + dCMP <=> ADP + dCDP (R01665, EC 2.7.4.25). Catalysed by pantoate ligase / CMP/dCMP kinase: panC.
* Deoxycytidine => Deoxyuridine. Deoxycytidine + H2O <=> Deoxyuridine + Ammonia (R02485, EC 3.5.4.5). Catalysed by cytidine deaminase: SYNW1811.
* dCTP => dUTP. dCTP + H2O <=> dUTP + Ammonia (R02325, EC 3.5.4.13). Catalysed by dCTP deaminase: dcd (SYNW0278).
* dTMP => Thymidine. dTMP + H2O <=> Thymidine + Orthophosphate (R01569, EC 3.1.3.5). Catalysed by 5'/3'-nucleotidase: surE; 5'-nucleotidase / UDP-sugar diphosphatase: SYNW2390.
* dTTP => dTMP. dTTP + H2O <=> dTMP + Diphosphate (R11323, EC 3.6.1.-). Catalysed by nucleoside triphosphate pyrophosphatase: SYNW1702.
* Adenosine <=> Adenine. Adenosine + Orthophosphate <=> Adenine + alpha-D-Ribose 1-phosphate (R01561, EC 2.4.2.1). Catalysed by purine-nucleoside/S-methyl-5'-thioadenosine phosphorylase / adenosine deaminase: SYNW1742.
* Xanthine => Xanthosine 5'-phosphate. Xanthosine 5'-phosphate + Diphosphate <=> Xanthine + 5-Phospho-alpha-D-ribose 1-diphosphate (R02142, EC 2.4.2.22). Catalysed by xanthine phosphoribosyltransferase: SYNW1813.
* Xanthosine 5'-phosphate => Xanthosine. Xanthosine 5'-phosphate + H2O <=> Xanthosine + Orthophosphate (R02719, EC 3.1.3.5). Catalysed by 5'/3'-nucleotidase: surE; 5'-nucleotidase / UDP-sugar diphosphatase: SYNW2390.
* ATP => dATP. dATP + Thioredoxin disulfide + H2O <=> ATP + Thioredoxin (R02014, EC 1.17.4.2). Catalysed by ribonucleotide reductase, class II: nrdJ (SYNW1147).
* GTP => dGTP. dGTP + Thioredoxin disulfide + H2O <=> GTP + Thioredoxin (R02020, EC 1.17.4.2). Catalysed by ribonucleotide reductase, class II: nrdJ.
* UTP => UMP. UTP + H2O <=> UMP + Diphosphate (R00662, EC 3.6.1.-). Catalysed by nucleoside triphosphate pyrophosphatase: SYNW1702.
* UTP => dUTP. dUTP + Thioredoxin disulfide + H2O <=> UTP + Thioredoxin (R02023, EC 1.17.4.2). Catalysed by ribonucleotide reductase, class II: nrdJ.
* CTP => CMP. CTP + H2O <=> CMP + Diphosphate (R00515, EC 3.6.1.-). Catalysed by nucleoside triphosphate pyrophosphatase: SYNW1702.
* CTP => dCTP. dCTP + Thioredoxin disulfide + H2O <=> CTP + Thioredoxin (R02022, EC 1.17.4.2). Catalysed by ribonucleotide reductase, class II: nrdJ.
* XTP => Xanthosine 5'-phosphate. XTP + H2O <=> Xanthosine 5'-phosphate + Diphosphate (R02720, EC 3.6.1.66). Catalysed by XTP/dITP diphosphohydrolase: SYNW0234.
* dIDP <=> dITP. ATP + dIDP <=> ADP + dITP (R03530, EC 2.7.4.6). Catalysed by nucleoside-diphosphate kinase: SYNW2358.
* dITP => 2'-Deoxyinosine 5'-phosphate. dITP + H2O <=> 2'-Deoxyinosine 5'-phosphate + Diphosphate (R03531, EC 3.6.1.66). Catalysed by XTP/dITP diphosphohydrolase: SYNW0234.
* 2'-Deoxyinosine 5'-phosphate => Deoxyinosine. 2'-Deoxyinosine 5'-phosphate + H2O <=> Deoxyinosine + Orthophosphate (R12958, EC 3.1.3.5). Catalysed by 5'/3'-nucleotidase: surE; 5'-nucleotidase / UDP-sugar diphosphatase: SYNW2390.
* IDP <=> ITP. ATP + IDP <=> ADP + ITP (R00722, EC 2.7.4.6). Catalysed by nucleoside-diphosphate kinase: SYNW2358.
* dAMP <=> dADP. ATP + dAMP <=> ADP + dADP (R01547, EC 2.7.4.3). Catalysed by adenylate kinase: adk.
* dAMP => Deoxyadenosine. dAMP + H2O <=> Deoxyadenosine + Orthophosphate (R02088, EC 3.1.3.5). Catalysed by 5'/3'-nucleotidase: surE; 5'-nucleotidase / UDP-sugar diphosphatase: SYNW2390.

The pathway described above: Nucleotide metabolism - Parasynechococcus marenigrum
KEGG pathway syw01232
Class: Pathway map

[Modules complete in this genome]
* Adenine ribonucleotide biosynthesis, IMP => ADP,ATP (M00049)
* Guanine ribonucleotide biosynthesis, IMP => GDP,GTP (M00050)
* Pyrimidine ribonucleotide biosynthesis, UMP => UDP/UTP,CDP/CTP (M00052)
